Reactions with no subsystem in Saccharomyces cerevisiae S288C (part 64 of 120)
Subsystem of modelSCE_galactosidase (edkerk/pcSecYeastSpecies), a genome-scale metabolic model of Saccharomyces cerevisiae S288C. It holds 21264 reactions and 874 genes.

reaction | equation | compartment | EC | gene rule | PMID
r_4267_complex_formation | YJR069C_folding → r_4267_complex | cytoplasm | - | - | -
r_4268_complex_formation | YJR069C_folding → r_4268_complex | cytoplasm | - | - | -
r_4269_fwd_complex_formation | YJR069C_folding → r_4269_fwd_complex | cytoplasm | - | - | -
r_4269_rvs_complex_formation | YJR069C_folding → r_4269_rvs_complex | cytoplasm | - | - | -
r_4273_fwd_complex_formation | YJR149W_folding → r_4273_fwd_complex | cytoplasm | - | - | -
r_4273_rvs_complex_formation | YJR149W_folding → r_4273_rvs_complex | cytoplasm | - | - | -
r_4274_1_fwd_complex_formation | YLL058W_folding → r_4274_1_fwd_complex | cytoplasm | - | - | -
r_4274_1_rvs_complex_formation | YLL058W_folding → r_4274_1_rvs_complex | cytoplasm | - | - | -
r_4277_1_fwd_complex_formation | YLR099C_folding → r_4277_1_fwd_complex | cytoplasm | - | - | -
r_4277_1_rvs_complex_formation | YLR099C_folding → r_4277_1_rvs_complex | cytoplasm | - | - | -
r_4278_complex_formation | YLR143W_folding → r_4278_complex | cytoplasm | - | - | -
r_4282_complex_formation | YLR345W_folding → r_4282_complex | cytoplasm | - | - | -
r_4283_complex_formation | YLR446W_folding → r_4283_complex | cytoplasm | - | - | -
r_4284_complex_formation | YLR446W_folding → r_4284_complex | cytoplasm | - | - | -
r_4285_complex_formation | YLR446W_folding → r_4285_complex | cytoplasm | - | - | -
r_4286_complex_formation | YLR446W_folding → r_4286_complex | cytoplasm | - | - | -
r_4287_complex_formation | YLR446W_folding → r_4287_complex | cytoplasm | - | - | -
r_4309_complex_formation | YMR210W_folding → r_4309_complex | cytoplasm | - | - | -
r_4312_fwd_complex_formation | 2 YNL092W_folding → r_4312_fwd_complex | cytoplasm | - | - | -
r_4312_rvs_complex_formation | 2 YNL092W_folding → r_4312_rvs_complex | cytoplasm | - | - | -
r_4315_fwd_complex_formation | YNL274C_folding → r_4315_fwd_complex | cytoplasm | - | - | -
r_4315_rvs_complex_formation | YNL274C_folding → r_4315_rvs_complex | cytoplasm | - | - | -
r_4317_fwd_complex_formation | YOL157C_folding → r_4317_fwd_complex | cytoplasm | - | - | -
r_4317_rvs_complex_formation | YOL157C_folding → r_4317_rvs_complex | cytoplasm | - | - | -
r_4318_fwd_complex_formation | YOL157C_folding → r_4318_fwd_complex | cytoplasm | - | - | -
r_4318_rvs_complex_formation | YOL157C_folding → r_4318_rvs_complex | cytoplasm | - | - | -
r_4319_fwd_complex_formation | YOL157C_folding → r_4319_fwd_complex | cytoplasm | - | - | -
r_4319_rvs_complex_formation | YOL157C_folding → r_4319_rvs_complex | cytoplasm | - | - | -
r_4326_1_fwd_complex_formation | YOR251C_folding → r_4326_1_fwd_complex | cytoplasm | - | - | -
r_4326_1_rvs_complex_formation | YOR251C_folding → r_4326_1_rvs_complex | cytoplasm | - | - | -
r_4330_fwd_complex_formation | YPR127W_folding → r_4330_fwd_complex | cytoplasm | - | - | -
r_4330_rvs_complex_formation | YPR127W_folding → r_4330_rvs_complex | cytoplasm | - | - | -
r_4333_1_fwd_complex_formation | YHR201C_folding → r_4333_1_fwd_complex | cytoplasm | - | - | -
r_4333_1_rvs_complex_formation | YHR201C_folding → r_4333_1_rvs_complex | cytoplasm | - | - | -
r_4336_fwd_complex_formation | 2 YLR351C_folding → r_4336_fwd_complex | cytoplasm | - | - | -
r_4336_rvs_complex_formation | 2 YLR351C_folding → r_4336_rvs_complex | cytoplasm | - | - | -
r_4338_fwd_complex_formation | YOL157C_folding → r_4338_fwd_complex | cytoplasm | - | - | -
r_4338_rvs_complex_formation | YOL157C_folding → r_4338_rvs_complex | cytoplasm | - | - | -
r_4340_fwd_complex_formation | YEL066W_folding → r_4340_fwd_complex | cytoplasm | - | - | -
r_4340_rvs_complex_formation | YEL066W_folding → r_4340_rvs_complex | cytoplasm | - | - | -
r_4403_1_complex_formation | YHR201C_folding → r_4403_1_complex | cytoplasm | - | - | -
r_4435_1_complex_formation | YIL053W_folding → r_4435_1_complex | cytoplasm | - | - | -
r_4435_2_complex_formation | YER062C_folding → r_4435_2_complex | cytoplasm | - | - | -
r_4484_1_fwd_complex_formation | YJR130C_folding → r_4484_1_fwd_complex | cytoplasm | - | - | -
r_4484_1_rvs_complex_formation | YJR130C_folding → r_4484_1_rvs_complex | cytoplasm | - | - | -
r_4484_2_fwd_complex_formation | YLL058W_folding → r_4484_2_fwd_complex | cytoplasm | - | - | -
r_4484_2_rvs_complex_formation | YLL058W_folding → r_4484_2_rvs_complex | cytoplasm | - | - | -
YBR110W signal peptide recognition | YBR110W_peptide → YBR110W_translocate_1 | cytoplasm | - | - | -
YBR110W signal peptide recognition | YBR110W_translocate_1 → YBR110W_translocate_2 | cytoplasm | - | - | -
Biding of YBR110W-SRPC-SRC to the translocator SEC61C SRCPC and SRC dissociation | 2 H2O + 2 GTP + YBR110W_translocate_2 → H+ + 2 phosphate + 2 GDP + YBR110W_translocate_3 | cytoplasm | - | - | -
Biding of YBR110W-SRPC-SRC to the translocator SEC61C alternative SRCPC and SRC dissociation | 2 H2O + 2 GTP + YBR110W_translocate_2 → H+ + 2 phosphate + 2 GDP + YBR110W_translocate_3 | cytoplasm | - | - | -
YBR115C folding into c | YBR115C_peptide → YBR115C_folding | cytoplasm | - | - | -
YBR115C Misfolding | YBR115C_folding → YBR115C_misfolding | cytoplasm | - | - | -
YBR115C Misfolding | YBR115C_misfolding → YBR115C_subunit | cytoplasm | - | - | -
r_YBR115C_subunit_degradation | 1809 H2O + 1809 ATP + YBR115C_subunit → 1809 H+ + 1809 phosphate + 75 L-glutamate + 22 L-methionine + 91 L-alanine + 42 L-glutamine + 1809 ADP + 97 L-aspartate + 90 L-glycine + 61 L-arginine + 80 L-asparagine + 95 L-serine + 14 L-cysteine + 26 L-histidine + 81 L-isoleucine + 74 L-proline + 86 L-threonine + 18 L-tryptophan + 51 L-tyrosine + 142 L-leucine + 86 L-lysine + 61 L-phenylalanine + 101 L-valine | cytoplasm | - | - | -
YBR121C folding into c | YBR121C_peptide → YBR121C_folding | cytoplasm | - | - | -
YBR121C Misfolding | YBR121C_folding → YBR121C_misfolding | cytoplasm | - | - | -
YBR121C Misfolding | YBR121C_misfolding → YBR121C_subunit | cytoplasm | - | - | -
r_YBR121C_subunit_degradation | 867 H2O + 867 ATP + YBR121C_subunit → 867 H+ + 867 phosphate + 61 L-glutamate + 13 L-methionine + 49 L-alanine + 16 L-glutamine + 867 ADP + 49 L-aspartate + 41 L-glycine + 36 L-arginine + 23 L-asparagine + 39 L-serine + 6 L-cysteine + 13 L-histidine + 37 L-isoleucine + 30 L-proline + 30 L-threonine + 7 L-tryptophan + 18 L-tyrosine + 56 L-leucine + 60 L-lysine + 33 L-phenylalanine + 51 L-valine | cytoplasm | - | - | -
YBR126C folding into c | YBR126C_peptide → YBR126C_folding | cytoplasm | - | - | -
YBR126C Misfolding | YBR126C_folding → YBR126C_misfolding | cytoplasm | - | - | -
YBR126C Misfolding | YBR126C_misfolding → YBR126C_subunit | cytoplasm | - | - | -
r_YBR126C_subunit_degradation | 643 H2O + 643 ATP + YBR126C_subunit → 643 H+ + 643 phosphate + 35 L-glutamate + 9 L-methionine + 23 L-alanine + 18 L-glutamine + 643 ADP + 24 L-aspartate + 31 L-glycine + 15 L-arginine + 30 L-asparagine + 39 L-serine + 4 L-cysteine + 15 L-histidine + 30 L-isoleucine + 19 L-proline + 26 L-threonine + 10 L-tryptophan + 21 L-tyrosine + 46 L-leucine + 32 L-lysine + 24 L-phenylalanine + 45 L-valine | cytoplasm | - | - | -
YBR127C_Post_translation_PSTA_sec_RAC_complex | YBR127C_peptide → YBR127C_translocate_1 | cytoplasm | - | - | -
YBR127C_Post_translation_PSTA_sec_Ssa1_Ydj1_Snl1_complex | H2O + ATP + YBR127C_translocate_1 → H+ + phosphate + ADP + YBR127C_translocate_2 | cytoplasm | - | - | -
YBR127C_Post_translation_PSTA_sec_SEC61SEC63C_complex | YBR127C_translocate_2 → YBR127C_translocate_3 | cytoplasm | - | - | -
YBR132C_Post_translation_PSTA_sec_RAC_complex | YBR132C_peptide → YBR132C_translocate_1 | cytoplasm | - | - | -
YBR132C_Post_translation_PSTA_sec_Ssa1_Ydj1_Snl1_complex | H2O + ATP + YBR132C_translocate_1 → H+ + phosphate + ADP + YBR132C_translocate_2 | cytoplasm | - | - | -
YBR132C_Post_translation_PSTA_sec_SEC61SEC63C_complex | YBR132C_translocate_2 → YBR132C_translocate_3 | cytoplasm | - | - | -
YBR149W folding into c | YBR149W_peptide → YBR149W_folding | cytoplasm | - | - | -
YBR149W Misfolding | YBR149W_folding → YBR149W_misfolding | cytoplasm | - | - | -
YBR149W Misfolding | YBR149W_misfolding → YBR149W_subunit | cytoplasm | - | - | -
r_YBR149W_subunit_degradation | 447 H2O + 447 ATP + YBR149W_subunit → 447 H+ + 447 phosphate + 29 L-glutamate + 6 L-methionine + 21 L-alanine + 7 L-glutamine + 447 ADP + 19 L-aspartate + 19 L-glycine + 13 L-arginine + 17 L-asparagine + 20 L-serine + 3 L-cysteine + 10 L-histidine + 24 L-isoleucine + 21 L-proline + 19 L-threonine + 4 L-tryptophan + 14 L-tyrosine + 40 L-leucine + 26 L-lysine + 12 L-phenylalanine + 21 L-valine | cytoplasm | - | - | -
YBR153W folding into c | YBR153W_peptide → YBR153W_folding | cytoplasm | - | - | -
YBR153W Misfolding | YBR153W_folding → YBR153W_misfolding | cytoplasm | - | - | -
YBR153W Misfolding | YBR153W_misfolding → YBR153W_subunit | cytoplasm | - | - | -
r_YBR153W_subunit_degradation | 317 H2O + 317 ATP + YBR153W_subunit → 317 H+ + 317 phosphate + 11 L-glutamate + 6 L-methionine + 10 L-alanine + 10 L-glutamine + 317 ADP + 15 L-aspartate + 16 L-glycine + 10 L-arginine + 12 L-asparagine + 16 L-serine + 4 L-cysteine + 6 L-histidine + 20 L-isoleucine + 17 L-proline + 20 L-threonine + 5 L-tryptophan + 4 L-tyrosine + 23 L-leucine + 14 L-lysine + 7 L-phenylalanine + 19 L-valine | cytoplasm | - | - | -
YBR159W signal peptide recognition | YBR159W_peptide → YBR159W_translocate_1 | cytoplasm | - | - | -
YBR159W signal peptide recognition | YBR159W_translocate_1 → YBR159W_translocate_2 | cytoplasm | - | - | -
Biding of YBR159W-SRPC-SRC to the translocator SEC61C SRCPC and SRC dissociation | 2 H2O + 2 GTP + YBR159W_translocate_2 → H+ + 2 phosphate + 2 GDP + YBR159W_translocate_3 | cytoplasm | - | - | -
Biding of YBR159W-SRPC-SRC to the translocator SEC61C alternative SRCPC and SRC dissociation | 2 H2O + 2 GTP + YBR159W_translocate_2 → H+ + 2 phosphate + 2 GDP + YBR159W_translocate_3 | cytoplasm | - | - | -
YBR161W signal peptide recognition | YBR161W_peptide → YBR161W_translocate_1 | cytoplasm | - | - | -
YBR161W signal peptide recognition | YBR161W_translocate_1 → YBR161W_translocate_2 | cytoplasm | - | - | -
Biding of YBR161W-SRPC-SRC to the translocator SEC61C SRCPC and SRC dissociation | 2 H2O + 2 GTP + YBR161W_translocate_2 → H+ + 2 phosphate + 2 GDP + YBR161W_translocate_3 | cytoplasm | - | - | -
Biding of YBR161W-SRPC-SRC to the translocator SEC61C alternative SRCPC and SRC dissociation | 2 H2O + 2 GTP + YBR161W_translocate_2 → H+ + 2 phosphate + 2 GDP + YBR161W_translocate_3 | cytoplasm | - | - | -
YBR166C folding into c | YBR166C_peptide → YBR166C_folding | cytoplasm | - | - | -
YBR166C Misfolding | YBR166C_folding → YBR166C_misfolding | cytoplasm | - | - | -
YBR166C Misfolding | YBR166C_misfolding → YBR166C_subunit | cytoplasm | - | - | -
r_YBR166C_subunit_degradation | 587 H2O + 587 ATP + YBR166C_subunit → 587 H+ + 587 phosphate + 29 L-glutamate + 9 L-methionine + 29 L-alanine + 17 L-glutamine + 587 ADP + 23 L-aspartate + 25 L-glycine + 9 L-arginine + 20 L-asparagine + 42 L-serine + 7 L-cysteine + 13 L-histidine + 37 L-isoleucine + 15 L-proline + 22 L-threonine + 8 L-tryptophan + 20 L-tyrosine + 43 L-leucine + 37 L-lysine + 20 L-phenylalanine + 28 L-valine | cytoplasm | - | - | -
YBR183W_Post_translation_PSTA_sec_RAC_complex | YBR183W_peptide → YBR183W_translocate_1 | cytoplasm | - | - | -
YBR183W_Post_translation_PSTA_sec_Ssa1_Ydj1_Snl1_complex | H2O + ATP + YBR183W_translocate_1 → H+ + phosphate + ADP + YBR183W_translocate_2 | cytoplasm | - | - | -
YBR183W_Post_translation_PSTA_sec_SEC61SEC63C_complex | YBR183W_translocate_2 → YBR183W_translocate_3 | cytoplasm | - | - | -
YBR196C folding into c | YBR196C_peptide → YBR196C_folding | cytoplasm | - | - | -
YBR196C Misfolding | YBR196C_folding → YBR196C_misfolding | cytoplasm | - | - | -
YBR196C Misfolding | YBR196C_misfolding → YBR196C_subunit | cytoplasm | - | - | -
r_YBR196C_subunit_degradation | 720 H2O + 720 ATP + YBR196C_subunit → 720 H+ + 720 phosphate + 35 L-glutamate + 11 L-methionine + 48 L-alanine + 20 L-glutamine + 720 ADP + 25 L-aspartate + 41 L-glycine + 10 L-arginine + 37 L-asparagine + 38 L-serine + 18 L-histidine + 30 L-isoleucine + 16 L-proline + 42 L-threonine + 9 L-tryptophan + 16 L-tyrosine + 47 L-leucine + 40 L-lysine + 34 L-phenylalanine + 38 L-valine | cytoplasm | - | - | -
YBR199W signal peptide recognition | YBR199W_peptide → YBR199W_translocate_1 | cytoplasm | - | - | -
YBR199W signal peptide recognition | YBR199W_translocate_1 → YBR199W_translocate_2 | cytoplasm | - | - | -
Biding of YBR199W-SRPC-SRC to the translocator SEC61C SRCPC and SRC dissociation | 2 H2O + 2 GTP + YBR199W_translocate_2 → H+ + 2 phosphate + 2 GDP + YBR199W_translocate_3 | cytoplasm | - | - | -
Biding of YBR199W-SRPC-SRC to the translocator SEC61C alternative SRCPC and SRC dissociation | 2 H2O + 2 GTP + YBR199W_translocate_2 → H+ + 2 phosphate + 2 GDP + YBR199W_translocate_3 | cytoplasm | - | - | -
YBR205W folding into c | YBR205W_peptide → YBR205W_folding | cytoplasm | - | - | -
YBR205W Misfolding | YBR205W_folding → YBR205W_misfolding | cytoplasm | - | - | -
YBR205W Misfolding | YBR205W_misfolding → YBR205W_subunit | cytoplasm | - | - | -
r_YBR205W_subunit_degradation | 525 H2O + 525 ATP + YBR205W_subunit → 525 H+ + 525 phosphate + 18 L-glutamate + 10 L-methionine + 12 L-alanine + 8 L-glutamine + 525 ADP + 30 L-aspartate + 22 L-glycine + 20 L-arginine + 15 L-asparagine + 35 L-serine + 7 L-cysteine + 14 L-histidine + 27 L-isoleucine + 20 L-proline + 18 L-threonine + 11 L-tryptophan + 19 L-tyrosine + 29 L-leucine + 36 L-lysine + 34 L-phenylalanine + 20 L-valine | cytoplasm | - | - | -
YBR208C folding into c | YBR208C_peptide → YBR208C_folding | cytoplasm | - | - | -
YBR208C Misfolding | YBR208C_folding → YBR208C_misfolding | cytoplasm | - | - | -
YBR208C Misfolding | YBR208C_misfolding → YBR208C_subunit | cytoplasm | - | - | -
r_YBR208C_subunit_degradation | 2385 H2O + 2385 ATP + YBR208C_subunit → 2385 H+ + 2385 phosphate + 127 L-glutamate + 27 L-methionine + 127 L-alanine + 60 L-glutamine + 2385 ADP + 97 L-aspartate + 144 L-glycine + 74 L-arginine + 82 L-asparagine + 144 L-serine + 31 L-cysteine + 23 L-histidine + 127 L-isoleucine + 102 L-proline + 95 L-threonine + 22 L-tryptophan + 65 L-tyrosine + 156 L-leucine + 117 L-lysine + 72 L-phenylalanine + 144 L-valine | cytoplasm | - | - | -
YBR213W folding into c | YBR213W_peptide → YBR213W_folding | cytoplasm | - | - | -
YBR213W Misfolding | YBR213W_folding → YBR213W_misfolding | cytoplasm | - | - | -
YBR213W Misfolding | YBR213W_misfolding → YBR213W_subunit | cytoplasm | - | - | -
r_YBR213W_subunit_degradation | 356 H2O + 356 ATP + YBR213W_subunit → 356 H+ + 356 phosphate + 17 L-glutamate + 6 L-methionine + 11 L-alanine + 12 L-glutamine + 356 ADP + 26 L-aspartate + 15 L-glycine + 19 L-arginine + 11 L-asparagine + 11 L-serine + 8 L-cysteine + 6 L-histidine + 20 L-isoleucine + 13 L-proline + 8 L-threonine + 3 L-tryptophan + 10 L-tyrosine + 35 L-leucine + 20 L-lysine + 13 L-phenylalanine + 11 L-valine | cytoplasm | - | - | -
YBR218C folding into c | YBR218C_peptide → YBR218C_folding | cytoplasm | - | - | -
YBR218C Misfolding | YBR218C_folding → YBR218C_misfolding | cytoplasm | - | - | -
YBR218C Misfolding | YBR218C_misfolding → YBR218C_subunit | cytoplasm | - | - | -
r_YBR218C_subunit_degradation | 1534 H2O + 1534 ATP + YBR218C_subunit → 1534 H+ + 1534 phosphate + 75 L-glutamate + 26 L-methionine + 102 L-alanine + 48 L-glutamine + 1534 ADP + 75 L-aspartate + 90 L-glycine + 65 L-arginine + 46 L-asparagine + 65 L-serine + 12 L-cysteine + 30 L-histidine + 73 L-isoleucine + 55 L-proline + 62 L-threonine + 8 L-tryptophan + 32 L-tyrosine + 109 L-leucine + 69 L-lysine + 43 L-phenylalanine + 96 L-valine | cytoplasm | - | - | -
YBR222C folding into c | YBR222C_peptide → YBR222C_folding | cytoplasm | - | - | -
YBR222C Misfolding | YBR222C_folding → YBR222C_misfolding | cytoplasm | - | - | -
YBR222C Misfolding | YBR222C_misfolding → YBR222C_subunit | cytoplasm | - | - | -
r_YBR222C_subunit_degradation | 705 H2O + 705 ATP + YBR222C_subunit → 705 H+ + 705 phosphate + 25 L-glutamate + 15 L-methionine + 35 L-alanine + 13 L-glutamine + 705 ADP + 24 L-aspartate + 32 L-glycine + 22 L-arginine + 35 L-asparagine + 36 L-serine + 5 L-cysteine + 12 L-histidine + 29 L-isoleucine + 35 L-proline + 41 L-threonine + 2 L-tryptophan + 18 L-tyrosine + 43 L-leucine + 40 L-lysine + 35 L-phenylalanine + 47 L-valine | cytoplasm | - | - | -
YBR229C signal peptide recognition | YBR229C_peptide → YBR229C_translocate_1 | cytoplasm | - | - | -
YBR229C signal peptide recognition | YBR229C_translocate_1 → YBR229C_translocate_2 | cytoplasm | - | - | -
Biding of YBR229C-SRPC-SRC to the translocator SEC61C SRCPC and SRC dissociation | 2 H2O + 2 GTP + YBR229C_translocate_2 → H+ + 2 phosphate + 2 GDP + YBR229C_translocate_3 | cytoplasm | - | - | -
Biding of YBR229C-SRPC-SRC to the translocator SEC61C alternative SRCPC and SRC dissociation | 2 H2O + 2 GTP + YBR229C_translocate_2 → H+ + 2 phosphate + 2 GDP + YBR229C_translocate_3 | cytoplasm | - | - | -
YBR235W_Post_translation_PSTA_sec_RAC_complex | YBR235W_peptide → YBR235W_translocate_1 | cytoplasm | - | - | -
YBR235W_Post_translation_PSTA_sec_Ssa1_Ydj1_Snl1_complex | H2O + ATP + YBR235W_translocate_1 → H+ + phosphate + ADP + YBR235W_translocate_2 | cytoplasm | - | - | -
YBR235W_Post_translation_PSTA_sec_SEC61SEC63C_complex | YBR235W_translocate_2 → YBR235W_translocate_3 | cytoplasm | - | - | -
YBR241C signal peptide recognition | YBR241C_peptide → YBR241C_translocate_1 | cytoplasm | - | - | -
YBR241C signal peptide recognition | YBR241C_translocate_1 → YBR241C_translocate_2 | cytoplasm | - | - | -
Biding of YBR241C-SRPC-SRC to the translocator SEC61C SRCPC and SRC dissociation | 2 H2O + 2 GTP + YBR241C_translocate_2 → H+ + 2 phosphate + 2 GDP + YBR241C_translocate_3 | cytoplasm | - | - | -
Biding of YBR241C-SRPC-SRC to the translocator SEC61C alternative SRCPC and SRC dissociation | 2 H2O + 2 GTP + YBR241C_translocate_2 → H+ + 2 phosphate + 2 GDP + YBR241C_translocate_3 | cytoplasm | - | - | -
YBR243C signal peptide recognition | YBR243C_peptide → YBR243C_translocate_1 | cytoplasm | - | - | -
YBR243C signal peptide recognition | YBR243C_translocate_1 → YBR243C_translocate_2 | cytoplasm | - | - | -
Biding of YBR243C-SRPC-SRC to the translocator SEC61C SRCPC and SRC dissociation | 2 H2O + 2 GTP + YBR243C_translocate_2 → H+ + 2 phosphate + 2 GDP + YBR243C_translocate_3 | cytoplasm | - | - | -
Biding of YBR243C-SRPC-SRC to the translocator SEC61C alternative SRCPC and SRC dissociation | 2 H2O + 2 GTP + YBR243C_translocate_2 → H+ + 2 phosphate + 2 GDP + YBR243C_translocate_3 | cytoplasm | - | - | -
YBR248C folding into c | YBR248C_peptide → YBR248C_folding | cytoplasm | - | - | -
YBR248C Misfolding | YBR248C_folding → YBR248C_misfolding | cytoplasm | - | - | -
YBR248C Misfolding | YBR248C_misfolding → YBR248C_subunit | cytoplasm | - | - | -
r_YBR248C_subunit_degradation | 717 H2O + 717 ATP + YBR248C_subunit → 717 H+ + 717 phosphate + 43 L-glutamate + 7 L-methionine + 37 L-alanine + 16 L-glutamine + 717 ADP + 34 L-aspartate + 50 L-glycine + 20 L-arginine + 30 L-asparagine + 34 L-serine + 9 L-cysteine + 9 L-histidine + 33 L-isoleucine + 25 L-proline + 22 L-threonine + 4 L-tryptophan + 25 L-tyrosine + 44 L-leucine + 43 L-lysine + 24 L-phenylalanine + 44 L-valine | cytoplasm | - | - | -
YBR256C folding into c | YBR256C_peptide → YBR256C_folding | cytoplasm | - | - | -
YBR256C Misfolding | YBR256C_folding → YBR256C_misfolding | cytoplasm | - | - | -
YBR256C Misfolding | YBR256C_misfolding → YBR256C_subunit | cytoplasm | - | - | -
r_YBR256C_subunit_degradation | 309 H2O + 309 ATP + YBR256C_subunit → 309 H+ + 309 phosphate + 15 L-glutamate + 6 L-methionine + 6 L-alanine + 11 L-glutamine + 309 ADP + 14 L-aspartate + 22 L-glycine + 7 L-arginine + 17 L-asparagine + 18 L-serine + 4 L-cysteine + 4 L-histidine + 28 L-isoleucine + 5 L-proline + 16 L-threonine + L-tryptophan + 6 L-tyrosine + 14 L-leucine + 14 L-lysine + 9 L-phenylalanine + 22 L-valine | cytoplasm | - | - | -
YBR265W_Post_translation_PSTA_sec_RAC_complex | YBR265W_peptide → YBR265W_translocate_1 | cytoplasm | - | - | -
YBR265W_Post_translation_PSTA_sec_Ssa1_Ydj1_Snl1_complex | H2O + ATP + YBR265W_translocate_1 → H+ + phosphate + ADP + YBR265W_translocate_2 | cytoplasm | - | - | -
YBR265W_Post_translation_PSTA_sec_SEC61SEC63C_complex | YBR265W_translocate_2 → YBR265W_translocate_3 | cytoplasm | - | - | -
YBR281C folding into c | YBR281C_peptide → YBR281C_folding | cytoplasm | - | - | -
YBR281C Misfolding | YBR281C_folding → YBR281C_misfolding | cytoplasm | - | - | -
YBR281C Misfolding | YBR281C_misfolding → YBR281C_subunit | cytoplasm | - | - | -
r_YBR281C_subunit_degradation | 1141 H2O + 1141 ATP + YBR281C_subunit → 1141 H+ + 1141 phosphate + 54 L-glutamate + 9 L-methionine + 36 L-alanine + 41 L-glutamine + 1141 ADP + 47 L-aspartate + 57 L-glycine + 25 L-arginine + 57 L-asparagine + 93 L-serine + 11 L-cysteine + 20 L-histidine + 73 L-isoleucine + 29 L-proline + 53 L-threonine + 16 L-tryptophan + 27 L-tyrosine + 92 L-leucine + 51 L-lysine + 35 L-phenylalanine + 53 L-valine | cytoplasm | - | - | -
YBR293W signal peptide recognition | YBR293W_peptide → YBR293W_translocate_1 | cytoplasm | - | - | -
YBR293W signal peptide recognition | YBR293W_translocate_1 → YBR293W_translocate_2 | cytoplasm | - | - | -
Biding of YBR293W-SRPC-SRC to the translocator SEC61C SRCPC and SRC dissociation | 2 H2O + 2 GTP + YBR293W_translocate_2 → H+ + 2 phosphate + 2 GDP + YBR293W_translocate_3 | cytoplasm | - | - | -
Biding of YBR293W-SRPC-SRC to the translocator SEC61C alternative SRCPC and SRC dissociation | 2 H2O + 2 GTP + YBR293W_translocate_2 → H+ + 2 phosphate + 2 GDP + YBR293W_translocate_3 | cytoplasm | - | - | -
YBR294W_Post_translation_PSTA_sec_RAC_complex | YBR294W_peptide → YBR294W_translocate_1 | cytoplasm | - | - | -
YBR294W_Post_translation_PSTA_sec_Ssa1_Ydj1_Snl1_complex | H2O + ATP + YBR294W_translocate_1 → H+ + phosphate + ADP + YBR294W_translocate_2 | cytoplasm | - | - | -
YBR294W_Post_translation_PSTA_sec_SEC61SEC63C_complex | YBR294W_translocate_2 → YBR294W_translocate_3 | cytoplasm | - | - | -
YBR295W_Post_translation_PSTA_sec_RAC_complex | YBR295W_peptide → YBR295W_translocate_1 | cytoplasm | - | - | -
YBR295W_Post_translation_PSTA_sec_Ssa1_Ydj1_Snl1_complex | H2O + ATP + YBR295W_translocate_1 → H+ + phosphate + ADP + YBR295W_translocate_2 | cytoplasm | - | - | -
YBR295W_Post_translation_PSTA_sec_SEC61SEC63C_complex | YBR295W_translocate_2 → YBR295W_translocate_3 | cytoplasm | - | - | -
YBR296C signal peptide recognition | YBR296C_peptide → YBR296C_translocate_1 | cytoplasm | - | - | -
YBR296C signal peptide recognition | YBR296C_translocate_1 → YBR296C_translocate_2 | cytoplasm | - | - | -
Biding of YBR296C-SRPC-SRC to the translocator SEC61C SRCPC and SRC dissociation | 2 H2O + 2 GTP + YBR296C_translocate_2 → H+ + 2 phosphate + 2 GDP + YBR296C_translocate_3 | cytoplasm | - | - | -
Biding of YBR296C-SRPC-SRC to the translocator SEC61C alternative SRCPC and SRC dissociation | 2 H2O + 2 GTP + YBR296C_translocate_2 → H+ + 2 phosphate + 2 GDP + YBR296C_translocate_3 | cytoplasm | - | - | -
YBR298C_Post_translation_PSTA_sec_RAC_complex | YBR298C_peptide → YBR298C_translocate_1 | cytoplasm | - | - | -
YBR298C_Post_translation_PSTA_sec_Ssa1_Ydj1_Snl1_complex | H2O + ATP + YBR298C_translocate_1 → H+ + phosphate + ADP + YBR298C_translocate_2 | cytoplasm | - | - | -
YBR298C_Post_translation_PSTA_sec_SEC61SEC63C_complex | YBR298C_translocate_2 → YBR298C_translocate_3 | cytoplasm | - | - | -
YBR299W_Post_translation_PSTA_sec_RAC_complex | YBR299W_peptide → YBR299W_translocate_1 | cytoplasm | - | - | -
YBR299W_Post_translation_PSTA_sec_Ssa1_Ydj1_Snl1_complex | H2O + ATP + YBR299W_translocate_1 → H+ + phosphate + ADP + YBR299W_translocate_2 | cytoplasm | - | - | -
YBR299W_Post_translation_PSTA_sec_SEC61SEC63C_complex | YBR299W_translocate_2 → YBR299W_translocate_3 | cytoplasm | - | - | -
YCL005W_A signal peptide recognition | YCL005W_A_peptide → YCL005W_A_translocate_1 | cytoplasm | - | - | -
YCL005W_A signal peptide recognition | YCL005W_A_translocate_1 → YCL005W_A_translocate_2 | cytoplasm | - | - | -
Biding of YCL005W_A-SRPC-SRC to the translocator SEC61C SRCPC and SRC dissociation | 2 H2O + 2 GTP + YCL005W_A_translocate_2 → H+ + 2 phosphate + 2 GDP + YCL005W_A_translocate_3 | cytoplasm | - | - | -
Biding of YCL005W_A-SRPC-SRC to the translocator SEC61C alternative SRCPC and SRC dissociation | 2 H2O + 2 GTP + YCL005W_A_translocate_2 → H+ + 2 phosphate + 2 GDP + YCL005W_A_translocate_3 | cytoplasm | - | - | -
YCL018W folding into c | YCL018W_peptide → YCL018W_folding | cytoplasm | - | - | -
YCL018W Misfolding | YCL018W_folding → YCL018W_misfolding | cytoplasm | - | - | -
YCL018W Misfolding | YCL018W_misfolding → YCL018W_subunit | cytoplasm | - | - | -
r_YCL018W_subunit_degradation | 473 H2O + 473 ATP + YCL018W_subunit → 473 H+ + 473 phosphate + 23 L-glutamate + 8 L-methionine + 37 L-alanine + 9 L-glutamine + 473 ADP + 23 L-aspartate + 29 L-glycine + 11 L-arginine + 14 L-asparagine + 25 L-serine + 2 L-cysteine + 6 L-histidine + 25 L-isoleucine + 23 L-proline + 16 L-threonine + 4 L-tryptophan + 4 L-tyrosine + 40 L-leucine + 28 L-lysine + 10 L-phenylalanine + 28 L-valine | cytoplasm | - | - | -
YCL025C_Post_translation_PSTA_sec_RAC_complex | YCL025C_peptide → YCL025C_translocate_1 | cytoplasm | - | - | -
YCL025C_Post_translation_PSTA_sec_Ssa1_Ydj1_Snl1_complex | H2O + ATP + YCL025C_translocate_1 → H+ + phosphate + ADP + YCL025C_translocate_2 | cytoplasm | - | - | -
YCL025C_Post_translation_PSTA_sec_SEC61SEC63C_complex | YCL025C_translocate_2 → YCL025C_translocate_3 | cytoplasm | - | - | -
YCL030C folding into c | YCL030C_peptide → YCL030C_folding | cytoplasm | - | - | -
YCL030C Misfolding | YCL030C_folding → YCL030C_misfolding | cytoplasm | - | - | -
YCL030C Misfolding | YCL030C_misfolding → YCL030C_subunit | cytoplasm | - | - | -
r_YCL030C_subunit_degradation | 1038 H2O + 1038 ATP + YCL030C_subunit → 1038 H+ + 1038 phosphate + 67 L-glutamate + 15 L-methionine + 65 L-alanine + 36 L-glutamine + 1038 ADP + 45 L-aspartate + 52 L-glycine + 24 L-arginine + 34 L-asparagine + 57 L-serine + 11 L-cysteine + 13 L-histidine + 44 L-isoleucine + 35 L-proline + 33 L-threonine + 3 L-tryptophan + 22 L-tyrosine + 82 L-leucine + 63 L-lysine + 27 L-phenylalanine + 72 L-valine | cytoplasm | - | - | -
YCL035C_Post_translation_PSTA_sec_RAC_complex | YCL035C_peptide → YCL035C_translocate_1 | cytoplasm | - | - | -
YCL035C_Post_translation_PSTA_sec_Ssa1_Ydj1_Snl1_complex | H2O + ATP + YCL035C_translocate_1 → H+ + phosphate + ADP + YCL035C_translocate_2 | cytoplasm | - | - | -
YCL035C_Post_translation_PSTA_sec_SEC61SEC63C_complex | YCL035C_translocate_2 → YCL035C_translocate_3 | cytoplasm | - | - | -
YCL038C_Post_translation_PSTA_sec_RAC_complex | YCL038C_peptide → YCL038C_translocate_1 | cytoplasm | - | - | -
YCL038C_Post_translation_PSTA_sec_Ssa1_Ydj1_Snl1_complex | H2O + ATP + YCL038C_translocate_1 → H+ + phosphate + ADP + YCL038C_translocate_2 | cytoplasm | - | - | -
YCL038C_Post_translation_PSTA_sec_SEC61SEC63C_complex | YCL038C_translocate_2 → YCL038C_translocate_3 | cytoplasm | - | - | -
YCL040W folding into c | YCL040W_peptide → YCL040W_folding | cytoplasm | - | - | -
YCL040W Misfolding | YCL040W_folding → YCL040W_misfolding | cytoplasm | - | - | -
YCL040W Misfolding | YCL040W_misfolding → YCL040W_subunit | cytoplasm | - | - | -
r_YCL040W_subunit_degradation | 650 H2O + 650 ATP + YCL040W_subunit → 650 H+ + 650 phosphate + 33 L-glutamate + 15 L-methionine + 31 L-alanine + 19 L-glutamine + 650 ADP + 32 L-aspartate + 38 L-glycine + 22 L-arginine + 15 L-asparagine + 33 L-serine + 7 L-cysteine + 15 L-histidine + 27 L-isoleucine + 22 L-proline + 36 L-threonine + 2 L-tryptophan + 13 L-tyrosine + 59 L-leucine + 32 L-lysine + 19 L-phenylalanine + 31 L-valine | cytoplasm | - | - | -
YCL043C signal peptide recognition | YCL043C_peptide → YCL043C_translocate_1 | cytoplasm | - | - | -
YCL043C signal peptide recognition | YCL043C_translocate_1 → YCL043C_translocate_2 | cytoplasm | - | - | -
Biding of YCL043C-SRPC-SRC to the translocator SEC61C SRCPC and SRC dissociation | 2 H2O + 2 GTP + YCL043C_translocate_2 → H+ + 2 phosphate + 2 GDP + YCL043C_translocate_3 | cytoplasm | - | - | -
Biding of YCL043C-SRPC-SRC to the translocator SEC61C alternative SRCPC and SRC dissociation | 2 H2O + 2 GTP + YCL043C_translocate_2 → H+ + 2 phosphate + 2 GDP + YCL043C_translocate_3 | cytoplasm | - | - | -
YCL052C signal peptide recognition | YCL052C_peptide → YCL052C_translocate_1 | cytoplasm | - | - | -
YCL052C signal peptide recognition | YCL052C_translocate_1 → YCL052C_translocate_2 | cytoplasm | - | - | -
Biding of YCL052C-SRPC-SRC to the translocator SEC61C SRCPC and SRC dissociation | 2 H2O + 2 GTP + YCL052C_translocate_2 → H+ + 2 phosphate + 2 GDP + YCL052C_translocate_3 | cytoplasm | - | - | -
Biding of YCL052C-SRPC-SRC to the translocator SEC61C alternative SRCPC and SRC dissociation | 2 H2O + 2 GTP + YCL052C_translocate_2 → H+ + 2 phosphate + 2 GDP + YCL052C_translocate_3 | cytoplasm | - | - | -
YCL069W signal peptide recognition | YCL069W_peptide → YCL069W_translocate_1 | cytoplasm | - | - | -
YCL069W signal peptide recognition | YCL069W_translocate_1 → YCL069W_translocate_2 | cytoplasm | - | - | -
Biding of YCL069W-SRPC-SRC to the translocator SEC61C SRCPC and SRC dissociation | 2 H2O + 2 GTP + YCL069W_translocate_2 → H+ + 2 phosphate + 2 GDP + YCL069W_translocate_3 | cytoplasm | - | - | -
Biding of YCL069W-SRPC-SRC to the translocator SEC61C alternative SRCPC and SRC dissociation | 2 H2O + 2 GTP + YCL069W_translocate_2 → H+ + 2 phosphate + 2 GDP + YCL069W_translocate_3 | cytoplasm | - | - | -
YCR005C folding into c | YCR005C_peptide → YCR005C_folding | cytoplasm | - | - | -
YCR005C Misfolding | YCR005C_folding → YCR005C_misfolding | cytoplasm | - | - | -
YCR005C Misfolding | YCR005C_misfolding → YCR005C_subunit | cytoplasm | - | - | -
r_YCR005C_subunit_degradation | 598 H2O + 598 ATP + YCR005C_subunit → 598 H+ + 598 phosphate + 30 L-glutamate + 9 L-methionine + 32 L-alanine + 17 L-glutamine + 598 ADP + 28 L-aspartate + 32 L-glycine + 18 L-arginine + 18 L-asparagine + 42 L-serine + 13 L-histidine + 21 L-isoleucine + 22 L-proline + 18 L-threonine + 6 L-tryptophan + 22 L-tyrosine + 53 L-leucine + 32 L-lysine + 16 L-phenylalanine + 32 L-valine | cytoplasm | - | - | -
YCR010C_Post_translation_PSTA_sec_RAC_complex | YCR010C_peptide → YCR010C_translocate_1 | cytoplasm | - | - | -
YCR010C_Post_translation_PSTA_sec_Ssa1_Ydj1_Snl1_complex | H2O + ATP + YCR010C_translocate_1 → H+ + phosphate + ADP + YCR010C_translocate_2 | cytoplasm | - | - | -
YCR010C_Post_translation_PSTA_sec_SEC61SEC63C_complex | YCR010C_translocate_2 → YCR010C_translocate_3 | cytoplasm | - | - | -
YCR011C signal peptide recognition | YCR011C_peptide → YCR011C_translocate_1 | cytoplasm | - | - | -
YCR011C signal peptide recognition | YCR011C_translocate_1 → YCR011C_translocate_2 | cytoplasm | - | - | -
Biding of YCR011C-SRPC-SRC to the translocator SEC61C SRCPC and SRC dissociation | 2 H2O + 2 GTP + YCR011C_translocate_2 → H+ + 2 phosphate + 2 GDP + YCR011C_translocate_3 | cytoplasm | - | - | -
Biding of YCR011C-SRPC-SRC to the translocator SEC61C alternative SRCPC and SRC dissociation | 2 H2O + 2 GTP + YCR011C_translocate_2 → H+ + 2 phosphate + 2 GDP + YCR011C_translocate_3 | cytoplasm | - | - | -
YCR012W folding into c | YCR012W_peptide → YCR012W_folding | cytoplasm | - | - | -
YCR012W Misfolding | YCR012W_folding → YCR012W_misfolding | cytoplasm | - | - | -
YCR012W Misfolding | YCR012W_misfolding → YCR012W_subunit | cytoplasm | - | - | -
r_YCR012W_subunit_degradation | 540 H2O + 540 ATP + YCR012W_subunit → 540 H+ + 540 phosphate + 29 L-glutamate + 5 L-methionine + 43 L-alanine + 8 L-glutamine + 540 ADP + 26 L-aspartate + 37 L-glycine + 13 L-arginine + 14 L-asparagine + 26 L-serine + L-cysteine + 8 L-histidine + 23 L-isoleucine + 17 L-proline + 18 L-threonine + 2 L-tryptophan + 7 L-tyrosine + 41 L-leucine + 42 L-lysine + 19 L-phenylalanine + 38 L-valine | cytoplasm | - | - | -
YCR024C_A signal peptide recognition | YCR024C_A_peptide → YCR024C_A_translocate_1 | cytoplasm | - | - | -
YCR024C_A signal peptide recognition | YCR024C_A_translocate_1 → YCR024C_A_translocate_2 | cytoplasm | - | - | -
Biding of YCR024C_A-SRPC-SRC to the translocator SEC61C SRCPC and SRC dissociation | 2 H2O + 2 GTP + YCR024C_A_translocate_2 → H+ + 2 phosphate + 2 GDP + YCR024C_A_translocate_3 | cytoplasm | - | - | -
Biding of YCR024C_A-SRPC-SRC to the translocator SEC61C alternative SRCPC and SRC dissociation | 2 H2O + 2 GTP + YCR024C_A_translocate_2 → H+ + 2 phosphate + 2 GDP + YCR024C_A_translocate_3 | cytoplasm | - | - | -
YCR028C signal peptide recognition | YCR028C_peptide → YCR028C_translocate_1 | cytoplasm | - | - | -
YCR028C signal peptide recognition | YCR028C_translocate_1 → YCR028C_translocate_2 | cytoplasm | - | - | -
Biding of YCR028C-SRPC-SRC to the translocator SEC61C SRCPC and SRC dissociation | 2 H2O + 2 GTP + YCR028C_translocate_2 → H+ + 2 phosphate + 2 GDP + YCR028C_translocate_3 | cytoplasm | - | - | -
Biding of YCR028C-SRPC-SRC to the translocator SEC61C alternative SRCPC and SRC dissociation | 2 H2O + 2 GTP + YCR028C_translocate_2 → H+ + 2 phosphate + 2 GDP + YCR028C_translocate_3 | cytoplasm | - | - | -
YCR034W_Post_translation_PSTA_sec_RAC_complex | YCR034W_peptide → YCR034W_translocate_1 | cytoplasm | - | - | -
YCR034W_Post_translation_PSTA_sec_Ssa1_Ydj1_Snl1_complex | H2O + ATP + YCR034W_translocate_1 → H+ + phosphate + ADP + YCR034W_translocate_2 | cytoplasm | - | - | -
YCR034W_Post_translation_PSTA_sec_SEC61SEC63C_complex | YCR034W_translocate_2 → YCR034W_translocate_3 | cytoplasm | - | - | -
YCR036W folding into c | YCR036W_peptide → YCR036W_folding | cytoplasm | - | - | -
YCR036W Misfolding | YCR036W_folding → YCR036W_misfolding | cytoplasm | - | - | -
YCR036W Misfolding | YCR036W_misfolding → YCR036W_subunit | cytoplasm | - | - | -
r_YCR036W_subunit_degradation | 432 H2O + 432 ATP + YCR036W_subunit → 432 H+ + 432 phosphate + 28 L-glutamate + 7 L-methionine + 18 L-alanine + 13 L-glutamine + 432 ADP + 18 L-aspartate + 29 L-glycine + 12 L-arginine + 17 L-asparagine + 18 L-serine + 4 L-cysteine + 6 L-histidine + 26 L-isoleucine + 13 L-proline + 22 L-threonine + 2 L-tryptophan + 10 L-tyrosine + 30 L-leucine + 23 L-lysine + 14 L-phenylalanine + 24 L-valine | cytoplasm | - | - | -
YCR037C_Post_translation_PSTA_sec_RAC_complex | YCR037C_peptide → YCR037C_translocate_1 | cytoplasm | - | - | -
YCR037C_Post_translation_PSTA_sec_Ssa1_Ydj1_Snl1_complex | H2O + ATP + YCR037C_translocate_1 → H+ + phosphate + ADP + YCR037C_translocate_2 | cytoplasm | - | - | -
YCR037C_Post_translation_PSTA_sec_SEC61SEC63C_complex | YCR037C_translocate_2 → YCR037C_translocate_3 | cytoplasm | - | - | -
YCR048W_Post_translation_PSTA_sec_RAC_complex | YCR048W_peptide → YCR048W_translocate_1 | cytoplasm | - | - | -
YCR048W_Post_translation_PSTA_sec_Ssa1_Ydj1_Snl1_complex | H2O + ATP + YCR048W_translocate_1 → H+ + phosphate + ADP + YCR048W_translocate_2 | cytoplasm | - | - | -
YCR048W_Post_translation_PSTA_sec_SEC61SEC63C_complex | YCR048W_translocate_2 → YCR048W_translocate_3 | cytoplasm | - | - | -
YCR068W signal peptide recognition | YCR068W_peptide → YCR068W_translocate_1 | cytoplasm | - | - | -
YCR068W signal peptide recognition | YCR068W_translocate_1 → YCR068W_translocate_2 | cytoplasm | - | - | -
Biding of YCR068W-SRPC-SRC to the translocator SEC61C SRCPC and SRC dissociation | 2 H2O + 2 GTP + YCR068W_translocate_2 → H+ + 2 phosphate + 2 GDP + YCR068W_translocate_3 | cytoplasm | - | - | -
Biding of YCR068W-SRPC-SRC to the translocator SEC61C alternative SRCPC and SRC dissociation | 2 H2O + 2 GTP + YCR068W_translocate_2 → H+ + 2 phosphate + 2 GDP + YCR068W_translocate_3 | cytoplasm | - | - | -
YCR075C_Post_translation_PSTA_sec_RAC_complex | YCR075C_peptide → YCR075C_translocate_1 | cytoplasm | - | - | -
YCR075C_Post_translation_PSTA_sec_Ssa1_Ydj1_Snl1_complex | H2O + ATP + YCR075C_translocate_1 → H+ + phosphate + ADP + YCR075C_translocate_2 | cytoplasm | - | - | -
YCR075C_Post_translation_PSTA_sec_SEC61SEC63C_complex | YCR075C_translocate_2 → YCR075C_translocate_3 | cytoplasm | - | - | -
YCR083W_Post_translation_PSTA_sec_RAC_complex | YCR083W_peptide → YCR083W_translocate_1 | cytoplasm | - | - | -
YCR083W_Post_translation_PSTA_sec_Ssa1_Ydj1_Snl1_complex | H2O + ATP + YCR083W_translocate_1 → H+ + phosphate + ADP + YCR083W_translocate_2 | cytoplasm | - | - | -
YCR083W_Post_translation_PSTA_sec_SEC61SEC63C_complex | YCR083W_translocate_2 → YCR083W_translocate_3 | cytoplasm | - | - | -
YCR098C_Post_translation_PSTA_sec_RAC_complex | YCR098C_peptide → YCR098C_translocate_1 | cytoplasm | - | - | -
YCR098C_Post_translation_PSTA_sec_Ssa1_Ydj1_Snl1_complex | H2O + ATP + YCR098C_translocate_1 → H+ + phosphate + ADP + YCR098C_translocate_2 | cytoplasm | - | - | -
YCR098C_Post_translation_PSTA_sec_SEC61SEC63C_complex | YCR098C_translocate_2 → YCR098C_translocate_3 | cytoplasm | - | - | -
YCR105W folding into c | YCR105W_peptide → YCR105W_folding | cytoplasm | - | - | -
YCR105W Misfolding | YCR105W_folding → YCR105W_misfolding | cytoplasm | - | - | -
YCR105W Misfolding | YCR105W_misfolding → YCR105W_subunit | cytoplasm | - | - | -
r_YCR105W_subunit_degradation | 469 H2O + 469 ATP + YCR105W_subunit → 469 H+ + 469 phosphate + 23 L-glutamate + 10 L-methionine + 21 L-alanine + 8 L-glutamine + 469 ADP + 18 L-aspartate + 39 L-glycine + 11 L-arginine + 11 L-asparagine + 29 L-serine + 10 L-cysteine + 14 L-histidine + 29 L-isoleucine + 16 L-proline + 8 L-threonine + 5 L-tryptophan + 9 L-tyrosine + 28 L-leucine + 29 L-lysine + 13 L-phenylalanine + 31 L-valine | cytoplasm | - | - | -
YCR107W folding into c | YCR107W_peptide → YCR107W_folding | cytoplasm | - | - | -